# Pyrimidine metabolism - Mycoplasmoides gallisepticum NC08_2008.031-4-3P
KEGG pathway mgan00240
Organism: Mycoplasmoides gallisepticum NC08_2008.031-4-3P (Prokaryotes > Bacteria > Mycoplasmatota > Mycoplasmoides)
Derived from the reference map by orthology, which does not show that the pathway is active here.
Class: Metabolism > Nucleotide metabolism

Pyrimidine deoxyribonucleotide biosynthesis, UDP => dTTP (module M00938, partly present)
Step 1: UDP => dUDP. dUDP + Thioredoxin disulfide + H2O <=> Thioredoxin + UDP (R02018, EC 1.17.4.1). Catalysed by ribonucleoside-diphosphate reductase alpha chain: nrdA (HFMG08NCA_0328); ribonucleoside-diphosphate reductase beta chain: nrdF (HFMG08NCA_0340).
Step 2: dUDP <=> dUTP. Reaction R02331. No gene is listed for this step.
Step 3: dUTP => dUMP. dUTP + H2O <=> dUMP + Diphosphate (R02100, EC 3.6.1.23). Catalysed by dUTP diphosphatase: dut (HFMG08NCA_1650).
Step 4: dUMP => dTMP. dUMP + 5,10-Methylenetetrahydrofolate <=> Dihydrofolate + dTMP (R02101, EC 2.1.1.45). Catalysed by thymidylate synthase: thyA (HFMG08NCA_0344).
Step 5: dTMP => dTDP. ATP + dTMP <=> ADP + dTDP (R02094, EC 2.7.4.9). Catalysed by dTMP kinase: tmk (HFMG08NCA_5349).
Step 6: dTDP <=> dTTP. Reaction R02093. No gene is listed for this step.

Pyrimidine ribonucleotide biosynthesis, UMP => UDP/UTP,CDP/CTP (module M00052, partly present)
Step 1: UMP <=> UDP. ATP + UMP <=> ADP + UDP (R00158, EC 2.7.4.22). Catalysed by uridylate kinase: pyrH (HFMG08NCA_0645).
Step 2: UDP <=> UTP. Reaction R00156. No gene is listed for this step.
Step 3: UTP => CTP. ATP + UTP + Ammonia <=> ADP + Orthophosphate + CTP (R00571, EC 6.3.4.2). Catalysed by CTP synthase: pyrG (HFMG08NCA_1452). Alternatively: ATP + UTP + L-Glutamine + H2O <=> ADP + Orthophosphate + CTP + L-Glutamate (R00573, EC 6.3.4.2). Catalysed by CTP synthase: pyrG.
Step 4: CTP <=> CDP. Reaction R00570. No gene is listed for this step.

Further reactions
  Uracil => UMP. UMP + Diphosphate <=> Uracil + 5-Phospho-alpha-D-ribose 1-diphosphate (R00966, EC 2.4.2.9). Catalysed by uracil phosphoribosyltransferase: upp (HFMG08NCA_2226).
  Uridine => UMP. ATP + Uridine <=> ADP + UMP (R00964, EC 2.7.1.48). Catalysed by uridine kinase: udk (HFMG08NCA_3329).
  Uridine => UMP. UTP + Uridine <=> UDP + UMP (R00967). Catalysed by uridine kinase: udk.
  Uridine => UMP. GTP + Uridine <=> GDP + UMP (R00968, EC 2.7.1.48). Catalysed by uridine kinase: udk.
  Uridine => UMP. ITP + Uridine <=> IDP + UMP (R00970). Catalysed by uridine kinase: udk.
  Uridine => UMP. dGTP + Uridine <=> dGDP + UMP (R01880). Catalysed by uridine kinase: udk.
  Uridine => UMP. dTTP + Uridine <=> dTDP + UMP (R02097). Catalysed by uridine kinase: udk.
  Uridine => UMP. dCTP + Uridine <=> dCDP + UMP (R02327). Catalysed by uridine kinase: udk.
  Uridine => UMP. dUTP + Uridine <=> dUDP + UMP (R02332). Catalysed by uridine kinase: udk.
  dUMP => dUDP. ATP + dUMP <=> ADP + dUDP (R02098, EC 2.7.4.9). Catalysed by dTMP kinase: tmk.
  Deoxyuridine => dUMP. ATP + Deoxyuridine <=> ADP + dUMP (R02099, EC 2.7.1.21). Catalysed by thymidine kinase: tdk (HFMG08NCA_4952).
  Deoxyuridine <=> Uracil. Deoxyuridine + Orthophosphate <=> Uracil + 2-Deoxy-D-ribose 1-phosphate (R02484, EC 2.4.2.4). Catalysed by thymidine phosphorylase: deoA (HFMG08NCA_4408).
  Thymidine => dTMP. ATP + Thymidine <=> ADP + dTMP (R01567, EC 2.7.1.21). Catalysed by thymidine kinase: tdk.
  Thymidine <=> Thymine + 2-Deoxy-D-ribose 1-phosphate. Thymidine + Orthophosphate <=> Thymine + 2-Deoxy-D-ribose 1-phosphate (R01570, EC 2.4.2.4). Catalysed by thymidine phosphorylase: deoA.
  Cytidine => CMP. ATP + Cytidine <=> ADP + CMP (R00513, EC 2.7.1.48). Catalysed by uridine kinase: udk.
  Cytidine => CMP. UTP + Cytidine <=> UDP + CMP (R00516). Catalysed by uridine kinase: udk.
  CMP <=> CDP. ATP + CMP <=> ADP + CDP (R00512, EC 2.7.4.25). Catalysed by CMP/dCMP kinase: cmk (HFMG08NCA_1199).
  CDP => dCDP. dCDP + Thioredoxin disulfide + H2O <=> Thioredoxin + CDP (R02024, EC 1.17.4.1). Catalysed by ribonucleoside-diphosphate reductase alpha chain: nrdA; ribonucleoside-diphosphate reductase beta chain: nrdF.
  dCMP => dUMP. dCMP + H2O <=> dUMP + Ammonia (R01663, EC 3.5.4.12). Catalysed by dCMP deaminase: folA_cd (HFMG08NCA_0348).
  dCMP <=> dCDP. ATP + dCMP <=> ADP + dCDP (R01665, EC 2.7.4.25). Catalysed by CMP/dCMP kinase: cmk.
  Deoxycytidine => Deoxyuridine. Deoxycytidine + H2O <=> Deoxyuridine + Ammonia (R02485, EC 3.5.4.5). Catalysed by cytidine deaminase: cdd (HFMG08NCA_4398).
  Cytidine => CMP. GTP + Cytidine <=> GDP + CMP (R00517, EC 2.7.1.48). Catalysed by uridine kinase: udk.
  Cytidine => CMP. dATP + Cytidine <=> dADP + CMP (R01548). Catalysed by uridine kinase: udk.
  Cytidine => Uridine. Cytidine + H2O <=> Uridine + Ammonia (R01878, EC 3.5.4.5). Catalysed by cytidine deaminase: cdd.
  Cytidine => CMP. dGTP + Cytidine <=> dGDP + CMP (R02091). Catalysed by uridine kinase: udk.
  Cytidine => CMP. dCTP + Cytidine <=> dCDP + CMP (R02371). Catalysed by uridine kinase: udk.
  Cytidine => CMP. dUTP + Cytidine <=> dUDP + CMP (R02372). Catalysed by uridine kinase: udk.
  2',3'-Cyclic UMP => 3'-UMP. 2',3'-Cyclic UMP + H2O <=> 3'-UMP (R03538, EC 3.1.4.16). Catalysed by 2',3'-cyclic-nucleotide 2'-phosphodiesterase: HFMG08NCA_2835.
  2',3'-Cyclic CMP => 3'-CMP. 2',3'-Cyclic CMP + H2O <=> 3'-CMP (R03929, EC 3.1.4.16). Catalysed by 2',3'-cyclic-nucleotide 2'-phosphodiesterase: HFMG08NCA_2835.
